Nitrogen metabolism in an organism or community that the file does not name
Subsystem of ModelinRefCondition_hcys_L_c (bgoli/cbmpy-dev), a genome-scale metabolic model of an organism or community that the file does not name. It holds 5 reactions.
The model file names no subsystems; reactions are grouped by the subsystem or pathway that their identifiers have in BiGG, VMH, KEGG or MetaCyc, so a group may be only a fragment of its pathway.

1. ferredoxin-nitrate reductase (NAR_syn), EC 1.7.7.2
   2 H+ + 2 Reduced ferredoxin + Nitrate -> H2O + 2 Oxidized ferredoxin + Nitric acid  (cytosol)

2. Ferredoxin-Nitrite Reductase (NOR_syn), EC 1.7.7.1
   8 H+ + 6 Reduced ferredoxin + Nitric acid -> 2 H2O + Ammonium + 6 Oxidized ferredoxin  (cytosol)

3. Cyanate aminohydrolase (CYNTAH), EC 4.2.1.104
   3 H+ + Bicarbonate + Cyanate -> 2 CO2 + Ammonium  (cytosol)

4. L-glutamate_ferredoxin oxidoreductase (GLMS_syn), EC 1.4.7.1
   2 H+ + 2-Oxoglutarate + L-Glutamine + 2 Reduced ferredoxin -> 2 L-Glutamate + 2 Oxidized ferredoxin  (cytosol)

5. glycine cleavage system, cytosol (GLYCL_2), EC 1.4.4.2, 1.8.1.4, 2.1.2.10
   NADH + CO2 + Ammonium + 5,10-Methylenetetrahydrofolate -> NAD+ + 5,6,7,8-Tetrahydrofolate + Glycine  (cytosol)